One subsystem of Path2Models BMID000000141958, a genome-scale metabolic model of Lacinutrix sp. (strain 5H-3-7-4): 21 reactions and 23 genes.
The model assigns no subsystems; reactions are grouped by the KEGG pathway of their KEGG reaction, so a group may be only a fragment of its pathway. Arrows are two-way because the pipeline did not curate directions.

1. 4-(2-carboxyphenyl)-4-oxobutanoyl-CoA dehydratase (cyclizing), EC 4.1.3.36
   H2O + 1,4-dihydroxy-2-naphthoyl-CoA(4-) <-> H(+) + 4-(2'-carboxyphenyl)-4-oxobutyryl-CoA  (intracellular)
   Genes: Lacal_2314 or MetaCyc_GHSZ_2354_MONOMER
   KEGG R07263

2. O-Succinylbenzoate:CoA ligase (AMP-forming), EC 6.2.1.26
   diphosphate(3-) + AMP + 4-(2'-carboxyphenyl)-4-oxobutyryl-CoA <-> CoA + 2-succinatobenzoate + ATP  (intracellular)
   Genes: Lacal_2318 or MetaCyc_GHSZ_2358_MONOMER
   KEGG R04030

3. (1R,6R)-6-hydroxy-2-succinylcyclohexa-2,4-diene-1-carboxylate hydrolyase (2-succinylbenzoate-forming), EC 4.2.1.113
   2-succinatobenzoate + H2O <-> (1R,6R)-2-(3-carboxylatopropanoyl)-6-hydroxycyclohexa-2,4-diene-1-carboxylate  (intracellular)
   Genes: MetaCyc_GHSZ_2350_MONOMER
   KEGG R04031

4. 2-succinyl-6-hydroxy-2,4-cyclohexadiene-1-carboxylate synthase, EC 4.2.99.20
   (1R,6R)-2-(3-carboxylatopropanoyl)-6-hydroxycyclohexa-2,4-diene-1-carboxylate + pyruvate <-> 2-succinyl-5-enolpyruvyl-6-hydroxy-3-cyclohexene-1-carboxylate  (intracellular)
   Genes: MetaCyc_GHSZ_2350_MONOMER
   KEGG R08166

5. 2-succinyl-5-enolpyruvyl-6-hydroxy-3-cyclohexene-1-carboxylate synthase, EC 2.2.1.9
   H(+) + 2-oxoglutarate + isochorismate(2-) <-> CO(2) + 2-succinyl-5-enolpyruvyl-6-hydroxy-3-cyclohexene-1-carboxylate  (intracellular)
   Genes: Lacal_2310 or MetaCyc_GHSZ_2350_MONOMER
   KEGG R08165

6. 4-Hydroxyphenylpyruvate:oxygen oxidoreductase (hydroxylating,decarboxylating), EC 1.13.11.27
   CO(2) + homogentisate <-> 3-(4-hydroxyphenyl)pyruvate + dioxygen  (intracellular)
   Genes: Lacal_0812 or MetaCyc_GHSZ_827_MONOMER
   KEGG R02521

7. L-tyrosine:2-oxoglutarate aminotransferase, EC 2.6.1.1, 2.6.1.5, 2.6.1.57, 2.6.1.9
   2-oxoglutarate + L-tyrosine zwitterion <-> 3-(4-hydroxyphenyl)pyruvate + L-glutamate  (intracellular)
   Genes: Lacal_0518 or Lacal_1435 or Lacal_2431
   KEGG R00734

8. R04987, EC 1.14.13.-
   3-(all-trans-octaprenyl)benzene-1,2-diol + H2O + NADP(+) <-> H(+) + 2-octaprenylphenol + dioxygen + NADPH  (intracellular)
   KEGG R04987

9. 3-octaprenyl-4-hydroxybenzoate carboxy-lyase, EC 4.1.1.-
   H(+) + 4-hydroxy-3-octaprenylbenzoate <-> CO(2) + 2-octaprenylphenol  (intracellular)
   KEGG R04986

10. all-trans-polyprenyl diphosphate:1,4-dihydroxy-2-naphthoate polyprenyltransferase, EC 2.5.1.74
   1,4-dihydroxy-2-naphthoate + all-trans-Octaprenyl diphosphate <-> diphosphate(3-) + CO(2) + 2-Demethylmenaquinone  (intracellular)
   Genes: Lacal_2315
   KEGG R05617

11. S-adenosyl-L-methione:demethylmenaquinone methyltransferase, EC 2.1.1.163
   H(+) + S-adenosyl-L-homocysteine + Menaquinone <-> S-adenosyl-L-methionine + 2-Demethylmenaquinone  (intracellular)
   Genes: Lacal_0522
   KEGG R04993

12. R06859, EC 2.1.1.163
   H(+) + Phylloquinone + S-adenosyl-L-homocysteine <-> S-adenosyl-L-methionine + demethylphylloquinone  (intracellular)
   Genes: Lacal_0522
   KEGG R06859

13. R06858, EC 2.5.1.-
   1,4-dihydroxy-2-naphthoate + Phytyl diphosphate <-> diphosphate(3-) + CO(2) + demethylphylloquinone  (intracellular)
   Genes: Lacal_2315
   KEGG R06858

14. Polyisopentenylpyrolinate:4-hydroxybenzoate nonaprenyltransferase, EC 2.5.1.-, 2.5.1.39
   H(+) + diphosphate(3-) + 4-Hydroxy-3-polyprenylbenzoate <-> 4-hydroxybenzoate + all-trans-Polyprenyl diphosphate  (intracellular)
   Genes: Lacal_0658 or Lacal_2179
   KEGG R05000

15. all-trans-octaprenyl-diphosphate:4-hydroxybenzoate 3-octaprenyltransferase, EC 2.5.1.-, 2.5.1.39
   4-hydroxybenzoate + all-trans-Octaprenyl diphosphate <-> diphosphate(3-) + 4-hydroxy-3-octaprenylbenzoate  (intracellular)
   Genes: Lacal_0658 or Lacal_2179 or MetaCyc_GHSZ_671_MONOMER or MetaCyc_GHSZ_2217_MONOMER
   KEGG R05615

16. 4-Hydroxybenzoyl-CoA hydrolase, EC 3.1.2.23
   H2O + 4-hydroxybenzoyl-CoA(4-) <-> H(+) + CoA + 4-hydroxybenzoate  (intracellular)
   Genes: MetaCyc_GHSZ_2118_MONOMER or MetaCyc_GHSZ_3028_MONOMER
   KEGG R01301

17. R08774, EC 2.1.1.201
   S-adenosyl-L-homocysteine + 2-Polyprenyl-3-methyl-6-methoxy-1,4-benzoquinone <-> S-adenosyl-L-methionine + 2-Polyprenyl-6-methoxy-1,4-benzoquinone  (intracellular)
   Genes: Lacal_0522
   KEGG R08774

18. methyltransferase, EC 2.1.1.163, 2.1.1.201
   H(+) + S-adenosyl-L-homocysteine + 2-Octaprenyl-3-methyl-6-methoxy-1,4-benzoquinone <-> S-adenosyl-L-methionine + 6-methoxy-2-octaprenyl-1,4-benzoquinone  (intracellular)
   Genes: Lacal_0522
   KEGG R04990

19. S-adenosyl-L-methionine:3-(all-trans-octaprenyl)benzene-1,2-diol 2-O-methyltransferase, EC 2.1.1.222, 2.1.1.64
   H(+) + 2-methoxy-6-(all-trans-octaprenyl)phenol + S-adenosyl-L-homocysteine <-> S-adenosyl-L-methionine + 3-(all-trans-octaprenyl)benzene-1,2-diol  (intracellular)
   Genes: MetaCyc_GHSZ_2764_MONOMER or MetaCyc_GHSZ_2765_MONOMER
   KEGG R04988

20. chorismate hydroxymutase, EC 5.4.4.2, 5.4.99.6
   chorismate(2-) <-> isochorismate(2-)  (intracellular)
   Genes: Lacal_2309 or MetaCyc_GHSZ_2349_MONOMER
   KEGG R01717

21. 1,4-dihydroxy-2-naphthoyl-CoA hydrolase, EC 3.1.2.28
   H2O + 1,4-dihydroxy-2-naphthoyl-CoA(4-) <-> H(+) + CoA + 1,4-dihydroxy-2-naphthoate  (intracellular)
   KEGG R07262

Subsystem: Ubiquinone and other terpenoid-quinone biosynthesis